Carnitine O-palmitoyltransferase 1, muscle isoform (gene CPT1B, UniProt Q92523, HMDBP00308, locus 22q13.33); also called CPT I, CPT1-M, CPTI-M, Carnitine O-palmitoyltransferase I, muscle isoform, Carnitine palmitoyltransferase 1B, Carnitine palmitoyltransferase I-like protein (part 19 of 26)

Organism: Homo sapiens

Associated metabolites:
TG(18:2(9Z,12Z)/24:1(15Z)/20:3n6); TG(18:2(9Z,12Z)/24:1(15Z)/20:4(5Z,8Z,11Z,14Z)); TG(18:2(9Z,12Z)/24:1(15Z)/22:2(13Z,16Z)); TG(18:2(9Z,12Z)/24:1(15Z)/22:4(7Z,10Z,13Z,16Z)); TG(18:2(9Z,12Z)/24:1(15Z)/22:5(4Z,7Z,10Z,13Z,16Z)); TG(18:2(9Z,12Z)/24:1(15Z)/18:3(9Z,12Z,15Z)); TG(18:2(9Z,12Z)/24:1(15Z)/18:4(6Z,9Z,12Z,15Z)); TG(18:2(9Z,12Z)/24:1(15Z)/20:4(8Z,11Z,14Z,17Z)); TG(18:2(9Z,12Z)/24:1(15Z)/20:5(5Z,8Z,11Z,14Z,17Z)); TG(18:2(9Z,12Z)/24:1(15Z)/22:5(7Z,10Z,13Z,16Z,19Z)); TG(18:2(9Z,12Z)/24:1(15Z)/22:6(4Z,7Z,10Z,13Z,16Z,19Z)); TG(18:2(9Z,12Z)/24:1(15Z)/O-18:0); TG(18:2(9Z,12Z)/18:2(9Z,12Z)/22:2(13Z,16Z)); TG(18:2(9Z,12Z)/18:2(9Z,12Z)/22:5(4Z,7Z,10Z,13Z,16Z)); TG(18:2(9Z,12Z)/18:2(9Z,12Z)/18:4(6Z,9Z,12Z,15Z)); TG(18:2(9Z,12Z)/18:2(9Z,12Z)/20:4(8Z,11Z,14Z,17Z)); TG(18:2(9Z,12Z)/18:2(9Z,12Z)/O-18:0); TG(18:2(9Z,12Z)/18:3(6Z,9Z,12Z)/18:2(9Z,12Z)); TG(18:2(9Z,12Z)/18:3(6Z,9Z,12Z)/18:3(6Z,9Z,12Z)); TG(18:2(9Z,12Z)/18:3(6Z,9Z,12Z)/20:2n6); TG(18:2(9Z,12Z)/18:3(6Z,9Z,12Z)/20:3n6); TG(18:2(9Z,12Z)/18:3(6Z,9Z,12Z)/20:4(5Z,8Z,11Z,14Z)); TG(18:2(9Z,12Z)/18:3(6Z,9Z,12Z)/22:2(13Z,16Z)); TG(18:2(9Z,12Z)/18:3(6Z,9Z,12Z)/22:4(7Z,10Z,13Z,16Z)); TG(18:2(9Z,12Z)/18:3(6Z,9Z,12Z)/22:5(4Z,7Z,10Z,13Z,16Z)); TG(18:2(9Z,12Z)/18:3(6Z,9Z,12Z)/18:3(9Z,12Z,15Z)); TG(18:2(9Z,12Z)/18:3(6Z,9Z,12Z)/18:4(6Z,9Z,12Z,15Z)); TG(18:2(9Z,12Z)/18:3(6Z,9Z,12Z)/20:4(8Z,11Z,14Z,17Z)); TG(18:2(9Z,12Z)/18:3(6Z,9Z,12Z)/20:5(5Z,8Z,11Z,14Z,17Z)); TG(18:2(9Z,12Z)/18:3(6Z,9Z,12Z)/22:5(7Z,10Z,13Z,16Z,19Z)); TG(18:2(9Z,12Z)/18:3(6Z,9Z,12Z)/22:6(4Z,7Z,10Z,13Z,16Z,19Z)); TG(18:2(9Z,12Z)/18:3(6Z,9Z,12Z)/O-18:0); TG(18:2(9Z,12Z)/20:2n6/18:2(9Z,12Z)); TG(18:2(9Z,12Z)/20:2n6/18:3(6Z,9Z,12Z)); TG(18:2(9Z,12Z)/20:2n6/20:2n6); TG(18:2(9Z,12Z)/20:2n6/20:3n6); TG(18:2(9Z,12Z)/20:2n6/20:4(5Z,8Z,11Z,14Z)); TG(18:2(9Z,12Z)/20:2n6/22:2(13Z,16Z)); TG(18:2(9Z,12Z)/20:2n6/22:4(7Z,10Z,13Z,16Z)); TG(18:2(9Z,12Z)/20:2n6/22:5(4Z,7Z,10Z,13Z,16Z)); TG(18:2(9Z,12Z)/20:2n6/18:3(9Z,12Z,15Z)); TG(18:2(9Z,12Z)/20:2n6/18:4(6Z,9Z,12Z,15Z)); TG(18:2(9Z,12Z)/20:2n6/20:4(8Z,11Z,14Z,17Z)); TG(18:2(9Z,12Z)/20:2n6/20:5(5Z,8Z,11Z,14Z,17Z)); TG(18:2(9Z,12Z)/20:2n6/22:5(7Z,10Z,13Z,16Z,19Z)); TG(18:2(9Z,12Z)/20:2n6/22:6(4Z,7Z,10Z,13Z,16Z,19Z)); TG(18:2(9Z,12Z)/20:2n6/O-18:0); TG(18:2(9Z,12Z)/20:3n6/18:2(9Z,12Z)); TG(18:2(9Z,12Z)/20:3n6/18:3(6Z,9Z,12Z)); TG(18:2(9Z,12Z)/20:3n6/20:2n6); TG(18:2(9Z,12Z)/20:3n6/20:3n6); TG(18:2(9Z,12Z)/20:3n6/20:4(5Z,8Z,11Z,14Z)); TG(18:2(9Z,12Z)/20:3n6/22:2(13Z,16Z)); TG(18:2(9Z,12Z)/20:3n6/22:4(7Z,10Z,13Z,16Z)); TG(18:2(9Z,12Z)/20:3n6/22:5(4Z,7Z,10Z,13Z,16Z)); TG(18:2(9Z,12Z)/20:3n6/18:3(9Z,12Z,15Z)); TG(18:2(9Z,12Z)/20:3n6/18:4(6Z,9Z,12Z,15Z)); TG(18:2(9Z,12Z)/20:3n6/20:4(8Z,11Z,14Z,17Z)); TG(18:2(9Z,12Z)/20:3n6/20:5(5Z,8Z,11Z,14Z,17Z)); TG(18:2(9Z,12Z)/20:3n6/22:5(7Z,10Z,13Z,16Z,19Z)); TG(18:2(9Z,12Z)/20:3n6/22:6(4Z,7Z,10Z,13Z,16Z,19Z)); TG(18:2(9Z,12Z)/20:3n6/O-18:0); TG(18:2(9Z,12Z)/20:4(5Z,8Z,11Z,14Z)/18:2(9Z,12Z)); TG(18:2(9Z,12Z)/20:4(5Z,8Z,11Z,14Z)/18:3(6Z,9Z,12Z)); TG(18:2(9Z,12Z)/20:4(5Z,8Z,11Z,14Z)/20:2n6); TG(18:2(9Z,12Z)/20:4(5Z,8Z,11Z,14Z)/20:3n6); TG(18:2(9Z,12Z)/20:4(5Z,8Z,11Z,14Z)/22:2(13Z,16Z)); TG(18:2(9Z,12Z)/20:4(5Z,8Z,11Z,14Z)/22:4(7Z,10Z,13Z,16Z)); TG(18:2(9Z,12Z)/20:4(5Z,8Z,11Z,14Z)/22:5(4Z,7Z,10Z,13Z,16Z)); TG(18:2(9Z,12Z)/20:4(5Z,8Z,11Z,14Z)/18:3(9Z,12Z,15Z)); TG(18:2(9Z,12Z)/20:4(5Z,8Z,11Z,14Z)/18:4(6Z,9Z,12Z,15Z)); TG(18:2(9Z,12Z)/20:4(5Z,8Z,11Z,14Z)/20:4(8Z,11Z,14Z,17Z)); TG(18:2(9Z,12Z)/20:4(5Z,8Z,11Z,14Z)/20:5(5Z,8Z,11Z,14Z,17Z)); TG(18:2(9Z,12Z)/20:4(5Z,8Z,11Z,14Z)/22:5(7Z,10Z,13Z,16Z,19Z)); TG(18:2(9Z,12Z)/20:4(5Z,8Z,11Z,14Z)/22:6(4Z,7Z,10Z,13Z,16Z,19Z)); TG(18:2(9Z,12Z)/20:4(5Z,8Z,11Z,14Z)/O-18:0); TG(18:2(9Z,12Z)/22:2(13Z,16Z)/18:2(9Z,12Z)); TG(18:2(9Z,12Z)/22:2(13Z,16Z)/18:3(6Z,9Z,12Z)); TG(18:2(9Z,12Z)/22:2(13Z,16Z)/20:2n6); TG(18:2(9Z,12Z)/22:2(13Z,16Z)/20:3n6); TG(18:2(9Z,12Z)/22:2(13Z,16Z)/20:4(5Z,8Z,11Z,14Z)); TG(18:2(9Z,12Z)/22:2(13Z,16Z)/22:2(13Z,16Z)); TG(18:2(9Z,12Z)/22:2(13Z,16Z)/22:4(7Z,10Z,13Z,16Z)); TG(18:2(9Z,12Z)/22:2(13Z,16Z)/22:5(4Z,7Z,10Z,13Z,16Z)); TG(18:2(9Z,12Z)/22:2(13Z,16Z)/18:3(9Z,12Z,15Z)); TG(18:2(9Z,12Z)/22:2(13Z,16Z)/18:4(6Z,9Z,12Z,15Z)); TG(18:2(9Z,12Z)/22:2(13Z,16Z)/20:4(8Z,11Z,14Z,17Z)); TG(18:2(9Z,12Z)/22:2(13Z,16Z)/20:5(5Z,8Z,11Z,14Z,17Z)); TG(18:2(9Z,12Z)/22:2(13Z,16Z)/22:5(7Z,10Z,13Z,16Z,19Z)); TG(18:2(9Z,12Z)/22:2(13Z,16Z)/22:6(4Z,7Z,10Z,13Z,16Z,19Z)); TG(18:2(9Z,12Z)/22:2(13Z,16Z)/O-18:0); TG(18:2(9Z,12Z)/22:4(7Z,10Z,13Z,16Z)/18:2(9Z,12Z)); TG(18:2(9Z,12Z)/22:4(7Z,10Z,13Z,16Z)/18:3(6Z,9Z,12Z)); TG(18:2(9Z,12Z)/22:4(7Z,10Z,13Z,16Z)/20:2n6); TG(18:2(9Z,12Z)/22:4(7Z,10Z,13Z,16Z)/20:3n6); TG(18:2(9Z,12Z)/22:4(7Z,10Z,13Z,16Z)/20:4(5Z,8Z,11Z,14Z)); TG(18:2(9Z,12Z)/22:4(7Z,10Z,13Z,16Z)/22:2(13Z,16Z)); TG(18:2(9Z,12Z)/22:4(7Z,10Z,13Z,16Z)/22:4(7Z,10Z,13Z,16Z)); TG(18:2(9Z,12Z)/22:4(7Z,10Z,13Z,16Z)/22:5(4Z,7Z,10Z,13Z,16Z)); TG(18:2(9Z,12Z)/22:4(7Z,10Z,13Z,16Z)/18:3(9Z,12Z,15Z)); TG(18:2(9Z,12Z)/22:4(7Z,10Z,13Z,16Z)/18:4(6Z,9Z,12Z,15Z)); TG(18:2(9Z,12Z)/22:4(7Z,10Z,13Z,16Z)/20:4(8Z,11Z,14Z,17Z)); TG(18:2(9Z,12Z)/22:4(7Z,10Z,13Z,16Z)/20:5(5Z,8Z,11Z,14Z,17Z)); TG(18:2(9Z,12Z)/22:4(7Z,10Z,13Z,16Z)/22:5(7Z,10Z,13Z,16Z,19Z)); TG(18:2(9Z,12Z)/22:4(7Z,10Z,13Z,16Z)/22:6(4Z,7Z,10Z,13Z,16Z,19Z)); TG(18:2(9Z,12Z)/22:4(7Z,10Z,13Z,16Z)/O-18:0); TG(18:2(9Z,12Z)/22:5(4Z,7Z,10Z,13Z,16Z)/18:2(9Z,12Z)); TG(18:2(9Z,12Z)/22:5(4Z,7Z,10Z,13Z,16Z)/18:3(6Z,9Z,12Z)); TG(18:2(9Z,12Z)/22:5(4Z,7Z,10Z,13Z,16Z)/20:2n6); TG(18:2(9Z,12Z)/22:5(4Z,7Z,10Z,13Z,16Z)/20:3n6); TG(18:2(9Z,12Z)/22:5(4Z,7Z,10Z,13Z,16Z)/20:4(5Z,8Z,11Z,14Z)); TG(18:2(9Z,12Z)/22:5(4Z,7Z,10Z,13Z,16Z)/22:2(13Z,16Z)); TG(18:2(9Z,12Z)/22:5(4Z,7Z,10Z,13Z,16Z)/22:4(7Z,10Z,13Z,16Z)); TG(18:2(9Z,12Z)/22:5(4Z,7Z,10Z,13Z,16Z)/22:5(4Z,7Z,10Z,13Z,16Z)); TG(18:2(9Z,12Z)/22:5(4Z,7Z,10Z,13Z,16Z)/18:3(9Z,12Z,15Z)); TG(18:2(9Z,12Z)/22:5(4Z,7Z,10Z,13Z,16Z)/18:4(6Z,9Z,12Z,15Z)); TG(18:2(9Z,12Z)/22:5(4Z,7Z,10Z,13Z,16Z)/20:4(8Z,11Z,14Z,17Z)); TG(18:2(9Z,12Z)/22:5(4Z,7Z,10Z,13Z,16Z)/20:5(5Z,8Z,11Z,14Z,17Z)); TG(18:2(9Z,12Z)/22:5(4Z,7Z,10Z,13Z,16Z)/22:5(7Z,10Z,13Z,16Z,19Z)); TG(18:2(9Z,12Z)/22:5(4Z,7Z,10Z,13Z,16Z)/22:6(4Z,7Z,10Z,13Z,16Z,19Z)); TG(18:2(9Z,12Z)/22:5(4Z,7Z,10Z,13Z,16Z)/O-18:0); TG(18:2(9Z,12Z)/18:3(9Z,12Z,15Z)/18:2(9Z,12Z)); TG(18:2(9Z,12Z)/18:3(9Z,12Z,15Z)/18:3(6Z,9Z,12Z)); TG(18:2(9Z,12Z)/18:3(9Z,12Z,15Z)/20:2n6); TG(18:2(9Z,12Z)/18:3(9Z,12Z,15Z)/20:3n6); TG(18:2(9Z,12Z)/18:3(9Z,12Z,15Z)/20:4(5Z,8Z,11Z,14Z)); TG(18:2(9Z,12Z)/18:3(9Z,12Z,15Z)/22:2(13Z,16Z)); TG(18:2(9Z,12Z)/18:3(9Z,12Z,15Z)/22:4(7Z,10Z,13Z,16Z)); TG(18:2(9Z,12Z)/18:3(9Z,12Z,15Z)/22:5(4Z,7Z,10Z,13Z,16Z)); TG(18:2(9Z,12Z)/18:3(9Z,12Z,15Z)/18:3(9Z,12Z,15Z)); TG(18:2(9Z,12Z)/18:3(9Z,12Z,15Z)/18:4(6Z,9Z,12Z,15Z)); TG(18:2(9Z,12Z)/18:3(9Z,12Z,15Z)/20:4(8Z,11Z,14Z,17Z)); TG(18:2(9Z,12Z)/18:3(9Z,12Z,15Z)/20:5(5Z,8Z,11Z,14Z,17Z)); TG(18:2(9Z,12Z)/18:3(9Z,12Z,15Z)/22:5(7Z,10Z,13Z,16Z,19Z)); TG(18:2(9Z,12Z)/18:3(9Z,12Z,15Z)/22:6(4Z,7Z,10Z,13Z,16Z,19Z)); TG(18:2(9Z,12Z)/18:3(9Z,12Z,15Z)/O-18:0); TG(18:2(9Z,12Z)/18:4(6Z,9Z,12Z,15Z)/18:2(9Z,12Z)); TG(18:2(9Z,12Z)/18:4(6Z,9Z,12Z,15Z)/18:3(6Z,9Z,12Z)); TG(18:2(9Z,12Z)/18:4(6Z,9Z,12Z,15Z)/20:2n6); TG(18:2(9Z,12Z)/18:4(6Z,9Z,12Z,15Z)/20:3n6); TG(18:2(9Z,12Z)/18:4(6Z,9Z,12Z,15Z)/20:4(5Z,8Z,11Z,14Z)); TG(18:2(9Z,12Z)/18:4(6Z,9Z,12Z,15Z)/22:2(13Z,16Z)); TG(18:2(9Z,12Z)/18:4(6Z,9Z,12Z,15Z)/22:4(7Z,10Z,13Z,16Z)); TG(18:2(9Z,12Z)/18:4(6Z,9Z,12Z,15Z)/22:5(4Z,7Z,10Z,13Z,16Z)); TG(18:2(9Z,12Z)/18:4(6Z,9Z,12Z,15Z)/18:3(9Z,12Z,15Z)); TG(18:2(9Z,12Z)/18:4(6Z,9Z,12Z,15Z)/18:4(6Z,9Z,12Z,15Z)); TG(18:2(9Z,12Z)/18:4(6Z,9Z,12Z,15Z)/20:4(8Z,11Z,14Z,17Z)); TG(18:2(9Z,12Z)/18:4(6Z,9Z,12Z,15Z)/20:5(5Z,8Z,11Z,14Z,17Z)); TG(18:2(9Z,12Z)/18:4(6Z,9Z,12Z,15Z)/22:5(7Z,10Z,13Z,16Z,19Z)); TG(18:2(9Z,12Z)/18:4(6Z,9Z,12Z,15Z)/22:6(4Z,7Z,10Z,13Z,16Z,19Z)); TG(18:2(9Z,12Z)/18:4(6Z,9Z,12Z,15Z)/O-18:0); TG(18:2(9Z,12Z)/20:4(8Z,11Z,14Z,17Z)/18:2(9Z,12Z)); TG(18:2(9Z,12Z)/20:4(8Z,11Z,14Z,17Z)/18:3(6Z,9Z,12Z)); TG(18:2(9Z,12Z)/20:4(8Z,11Z,14Z,17Z)/20:2n6); TG(18:2(9Z,12Z)/20:4(8Z,11Z,14Z,17Z)/20:3n6); TG(18:2(9Z,12Z)/20:4(8Z,11Z,14Z,17Z)/20:4(5Z,8Z,11Z,14Z)); TG(18:2(9Z,12Z)/20:4(8Z,11Z,14Z,17Z)/22:2(13Z,16Z)); TG(18:2(9Z,12Z)/20:4(8Z,11Z,14Z,17Z)/22:4(7Z,10Z,13Z,16Z)); TG(18:2(9Z,12Z)/20:4(8Z,11Z,14Z,17Z)/22:5(4Z,7Z,10Z,13Z,16Z)); TG(18:2(9Z,12Z)/20:4(8Z,11Z,14Z,17Z)/18:3(9Z,12Z,15Z)); TG(18:2(9Z,12Z)/20:4(8Z,11Z,14Z,17Z)/18:4(6Z,9Z,12Z,15Z)); TG(18:2(9Z,12Z)/20:4(8Z,11Z,14Z,17Z)/20:4(8Z,11Z,14Z,17Z)); TG(18:2(9Z,12Z)/20:4(8Z,11Z,14Z,17Z)/20:5(5Z,8Z,11Z,14Z,17Z)); TG(18:2(9Z,12Z)/20:4(8Z,11Z,14Z,17Z)/22:5(7Z,10Z,13Z,16Z,19Z)); TG(18:2(9Z,12Z)/20:4(8Z,11Z,14Z,17Z)/22:6(4Z,7Z,10Z,13Z,16Z,19Z)); TG(18:2(9Z,12Z)/20:4(8Z,11Z,14Z,17Z)/O-18:0); TG(18:2(9Z,12Z)/20:5(5Z,8Z,11Z,14Z,17Z)/18:2(9Z,12Z)); TG(18:2(9Z,12Z)/20:5(5Z,8Z,11Z,14Z,17Z)/18:3(6Z,9Z,12Z)); TG(18:2(9Z,12Z)/20:5(5Z,8Z,11Z,14Z,17Z)/20:2n6); TG(18:2(9Z,12Z)/20:5(5Z,8Z,11Z,14Z,17Z)/20:3n6); TG(18:2(9Z,12Z)/20:5(5Z,8Z,11Z,14Z,17Z)/20:4(5Z,8Z,11Z,14Z)); TG(18:2(9Z,12Z)/20:5(5Z,8Z,11Z,14Z,17Z)/22:2(13Z,16Z)); TG(18:2(9Z,12Z)/20:5(5Z,8Z,11Z,14Z,17Z)/22:4(7Z,10Z,13Z,16Z)); TG(18:2(9Z,12Z)/20:5(5Z,8Z,11Z,14Z,17Z)/22:5(4Z,7Z,10Z,13Z,16Z)); TG(18:2(9Z,12Z)/20:5(5Z,8Z,11Z,14Z,17Z)/18:3(9Z,12Z,15Z)); TG(18:2(9Z,12Z)/20:5(5Z,8Z,11Z,14Z,17Z)/18:4(6Z,9Z,12Z,15Z)); TG(18:2(9Z,12Z)/20:5(5Z,8Z,11Z,14Z,17Z)/20:4(8Z,11Z,14Z,17Z)); TG(18:2(9Z,12Z)/20:5(5Z,8Z,11Z,14Z,17Z)/20:5(5Z,8Z,11Z,14Z,17Z)); TG(18:2(9Z,12Z)/20:5(5Z,8Z,11Z,14Z,17Z)/22:5(7Z,10Z,13Z,16Z,19Z)); TG(18:2(9Z,12Z)/20:5(5Z,8Z,11Z,14Z,17Z)/22:6(4Z,7Z,10Z,13Z,16Z,19Z)); TG(18:2(9Z,12Z)/20:5(5Z,8Z,11Z,14Z,17Z)/O-18:0); TG(18:2(9Z,12Z)/22:5(7Z,10Z,13Z,16Z,19Z)/18:2(9Z,12Z)); TG(18:2(9Z,12Z)/22:5(7Z,10Z,13Z,16Z,19Z)/18:3(6Z,9Z,12Z)); TG(18:2(9Z,12Z)/22:5(7Z,10Z,13Z,16Z,19Z)/20:2n6); TG(18:2(9Z,12Z)/22:5(7Z,10Z,13Z,16Z,19Z)/20:3n6); TG(18:2(9Z,12Z)/22:5(7Z,10Z,13Z,16Z,19Z)/20:4(5Z,8Z,11Z,14Z)); TG(18:2(9Z,12Z)/22:5(7Z,10Z,13Z,16Z,19Z)/22:2(13Z,16Z)); TG(18:2(9Z,12Z)/22:5(7Z,10Z,13Z,16Z,19Z)/22:4(7Z,10Z,13Z,16Z)); TG(18:2(9Z,12Z)/22:5(7Z,10Z,13Z,16Z,19Z)/22:5(4Z,7Z,10Z,13Z,16Z)); TG(18:2(9Z,12Z)/22:5(7Z,10Z,13Z,16Z,19Z)/18:3(9Z,12Z,15Z)); TG(18:2(9Z,12Z)/22:5(7Z,10Z,13Z,16Z,19Z)/18:4(6Z,9Z,12Z,15Z)); TG(18:2(9Z,12Z)/22:5(7Z,10Z,13Z,16Z,19Z)/20:4(8Z,11Z,14Z,17Z)); TG(18:2(9Z,12Z)/22:5(7Z,10Z,13Z,16Z,19Z)/20:5(5Z,8Z,11Z,14Z,17Z)); TG(18:2(9Z,12Z)/22:5(7Z,10Z,13Z,16Z,19Z)/22:5(7Z,10Z,13Z,16Z,19Z)); TG(18:2(9Z,12Z)/22:5(7Z,10Z,13Z,16Z,19Z)/22:6(4Z,7Z,10Z,13Z,16Z,19Z)); TG(18:2(9Z,12Z)/22:5(7Z,10Z,13Z,16Z,19Z)/O-18:0); TG(18:2(9Z,12Z)/22:6(4Z,7Z,10Z,13Z,16Z,19Z)/18:2(9Z,12Z)); TG(18:2(9Z,12Z)/22:6(4Z,7Z,10Z,13Z,16Z,19Z)/18:3(6Z,9Z,12Z)); TG(18:2(9Z,12Z)/22:6(4Z,7Z,10Z,13Z,16Z,19Z)/20:2n6); TG(18:2(9Z,12Z)/22:6(4Z,7Z,10Z,13Z,16Z,19Z)/20:3n6); TG(18:2(9Z,12Z)/22:6(4Z,7Z,10Z,13Z,16Z,19Z)/20:4(5Z,8Z,11Z,14Z)); TG(18:2(9Z,12Z)/22:6(4Z,7Z,10Z,13Z,16Z,19Z)/22:2(13Z,16Z)); TG(18:2(9Z,12Z)/22:6(4Z,7Z,10Z,13Z,16Z,19Z)/22:4(7Z,10Z,13Z,16Z)); TG(18:2(9Z,12Z)/22:6(4Z,7Z,10Z,13Z,16Z,19Z)/22:5(4Z,7Z,10Z,13Z,16Z)); TG(18:2(9Z,12Z)/22:6(4Z,7Z,10Z,13Z,16Z,19Z)/18:3(9Z,12Z,15Z)); TG(18:2(9Z,12Z)/22:6(4Z,7Z,10Z,13Z,16Z,19Z)/18:4(6Z,9Z,12Z,15Z)); TG(18:2(9Z,12Z)/22:6(4Z,7Z,10Z,13Z,16Z,19Z)/20:4(8Z,11Z,14Z,17Z)); TG(18:2(9Z,12Z)/22:6(4Z,7Z,10Z,13Z,16Z,19Z)/20:5(5Z,8Z,11Z,14Z,17Z)); TG(18:2(9Z,12Z)/22:6(4Z,7Z,10Z,13Z,16Z,19Z)/22:5(7Z,10Z,13Z,16Z,19Z)); TG(18:2(9Z,12Z)/22:6(4Z,7Z,10Z,13Z,16Z,19Z)/22:6(4Z,7Z,10Z,13Z,16Z,19Z)); TG(18:2(9Z,12Z)/22:6(4Z,7Z,10Z,13Z,16Z,19Z)/O-18:0); TG(18:2(9Z,12Z)/O-18:0/18:2(9Z,12Z)); TG(18:2(9Z,12Z)/O-18:0/18:3(6Z,9Z,12Z)); TG(18:2(9Z,12Z)/O-18:0/20:2n6); TG(18:2(9Z,12Z)/O-18:0/20:3n6); TG(18:2(9Z,12Z)/O-18:0/20:4(5Z,8Z,11Z,14Z)); TG(18:2(9Z,12Z)/O-18:0/22:2(13Z,16Z)); TG(18:2(9Z,12Z)/O-18:0/22:4(7Z,10Z,13Z,16Z)); TG(18:2(9Z,12Z)/O-18:0/22:5(4Z,7Z,10Z,13Z,16Z)); TG(18:2(9Z,12Z)/O-18:0/18:3(9Z,12Z,15Z)); TG(18:2(9Z,12Z)/O-18:0/18:4(6Z,9Z,12Z,15Z)); TG(18:2(9Z,12Z)/O-18:0/20:4(8Z,11Z,14Z,17Z)); TG(18:2(9Z,12Z)/O-18:0/20:5(5Z,8Z,11Z,14Z,17Z)); TG(18:2(9Z,12Z)/O-18:0/22:5(7Z,10Z,13Z,16Z,19Z)); TG(18:2(9Z,12Z)/O-18:0/22:6(4Z,7Z,10Z,13Z,16Z,19Z)); TG(18:3(6Z,9Z,12Z)/14:0/18:3(6Z,9Z,12Z)); TG(18:3(6Z,9Z,12Z)/14:0/20:2n6); TG(18:3(6Z,9Z,12Z)/14:0/20:3n6); TG(18:3(6Z,9Z,12Z)/14:0/20:4(5Z,8Z,11Z,14Z)); TG(18:3(6Z,9Z,12Z)/14:0/22:2(13Z,16Z)); TG(18:3(6Z,9Z,12Z)/14:0/22:4(7Z,10Z,13Z,16Z)); TG(18:3(6Z,9Z,12Z)/14:0/22:5(4Z,7Z,10Z,13Z,16Z)); TG(18:3(6Z,9Z,12Z)/14:0/18:3(9Z,12Z,15Z)); TG(18:3(6Z,9Z,12Z)/14:0/18:4(6Z,9Z,12Z,15Z)); TG(18:3(6Z,9Z,12Z)/14:0/20:4(8Z,11Z,14Z,17Z)); TG(18:3(6Z,9Z,12Z)/14:0/20:5(5Z,8Z,11Z,14Z,17Z)); TG(18:3(6Z,9Z,12Z)/14:0/22:5(7Z,10Z,13Z,16Z,19Z)); TG(18:3(6Z,9Z,12Z)/14:0/22:6(4Z,7Z,10Z,13Z,16Z,19Z)); TG(18:3(6Z,9Z,12Z)/14:0/O-18:0); TG(18:3(6Z,9Z,12Z)/15:0/18:3(6Z,9Z,12Z)); TG(18:3(6Z,9Z,12Z)/15:0/20:2n6); TG(18:3(6Z,9Z,12Z)/15:0/20:3n6); TG(18:3(6Z,9Z,12Z)/15:0/20:4(5Z,8Z,11Z,14Z)); TG(18:3(6Z,9Z,12Z)/15:0/22:2(13Z,16Z)); TG(18:3(6Z,9Z,12Z)/15:0/22:4(7Z,10Z,13Z,16Z)); TG(18:3(6Z,9Z,12Z)/15:0/22:5(4Z,7Z,10Z,13Z,16Z)); TG(18:3(6Z,9Z,12Z)/15:0/18:3(9Z,12Z,15Z)); TG(18:3(6Z,9Z,12Z)/15:0/18:4(6Z,9Z,12Z,15Z)); TG(18:3(6Z,9Z,12Z)/15:0/20:4(8Z,11Z,14Z,17Z)); TG(18:3(6Z,9Z,12Z)/15:0/20:5(5Z,8Z,11Z,14Z,17Z)); TG(18:3(6Z,9Z,12Z)/15:0/22:5(7Z,10Z,13Z,16Z,19Z)); TG(18:3(6Z,9Z,12Z)/15:0/22:6(4Z,7Z,10Z,13Z,16Z,19Z)); TG(18:3(6Z,9Z,12Z)/15:0/O-18:0); TG(18:3(6Z,9Z,12Z)/16:0/18:3(6Z,9Z,12Z)); TG(18:3(6Z,9Z,12Z)/16:0/20:2n6); TG(18:3(6Z,9Z,12Z)/16:0/20:3n6); TG(18:3(6Z,9Z,12Z)/16:0/20:4(5Z,8Z,11Z,14Z)); TG(18:3(6Z,9Z,12Z)/16:0/22:2(13Z,16Z)); TG(18:3(6Z,9Z,12Z)/16:0/22:4(7Z,10Z,13Z,16Z)); TG(18:3(6Z,9Z,12Z)/16:0/22:5(4Z,7Z,10Z,13Z,16Z)); TG(18:3(6Z,9Z,12Z)/16:0/18:3(9Z,12Z,15Z)); TG(18:3(6Z,9Z,12Z)/16:0/18:4(6Z,9Z,12Z,15Z)); TG(18:3(6Z,9Z,12Z)/16:0/20:4(8Z,11Z,14Z,17Z)); TG(18:3(6Z,9Z,12Z)/16:0/20:5(5Z,8Z,11Z,14Z,17Z)); TG(18:3(6Z,9Z,12Z)/16:0/22:5(7Z,10Z,13Z,16Z,19Z)); TG(18:3(6Z,9Z,12Z)/16:0/22:6(4Z,7Z,10Z,13Z,16Z,19Z)); TG(18:3(6Z,9Z,12Z)/16:0/O-18:0); TG(18:3(6Z,9Z,12Z)/18:0/18:3(6Z,9Z,12Z)); TG(18:3(6Z,9Z,12Z)/18:0/20:2n6); TG(18:3(6Z,9Z,12Z)/18:0/20:3n6); TG(18:3(6Z,9Z,12Z)/18:0/20:4(5Z,8Z,11Z,14Z)); TG(18:3(6Z,9Z,12Z)/18:0/22:2(13Z,16Z)); TG(18:3(6Z,9Z,12Z)/18:0/22:4(7Z,10Z,13Z,16Z)); TG(18:3(6Z,9Z,12Z)/18:0/22:5(4Z,7Z,10Z,13Z,16Z)); TG(18:3(6Z,9Z,12Z)/18:0/18:3(9Z,12Z,15Z)); TG(18:3(6Z,9Z,12Z)/18:0/18:4(6Z,9Z,12Z,15Z)); TG(18:3(6Z,9Z,12Z)/18:0/20:4(8Z,11Z,14Z,17Z)); TG(18:3(6Z,9Z,12Z)/18:0/20:5(5Z,8Z,11Z,14Z,17Z)); TG(18:3(6Z,9Z,12Z)/18:0/22:5(7Z,10Z,13Z,16Z,19Z)); TG(18:3(6Z,9Z,12Z)/18:0/22:6(4Z,7Z,10Z,13Z,16Z,19Z)); TG(18:3(6Z,9Z,12Z)/18:0/O-18:0); TG(18:3(6Z,9Z,12Z)/20:0/18:3(6Z,9Z,12Z)); TG(18:3(6Z,9Z,12Z)/20:0/20:2n6); TG(18:3(6Z,9Z,12Z)/20:0/20:3n6); TG(18:3(6Z,9Z,12Z)/20:0/20:4(5Z,8Z,11Z,14Z)); TG(18:3(6Z,9Z,12Z)/20:0/22:2(13Z,16Z)); TG(18:3(6Z,9Z,12Z)/20:0/22:4(7Z,10Z,13Z,16Z)); TG(18:3(6Z,9Z,12Z)/20:0/22:5(4Z,7Z,10Z,13Z,16Z)); TG(18:3(6Z,9Z,12Z)/20:0/18:3(9Z,12Z,15Z)); TG(18:3(6Z,9Z,12Z)/20:0/18:4(6Z,9Z,12Z,15Z)); TG(18:3(6Z,9Z,12Z)/20:0/20:4(8Z,11Z,14Z,17Z)); TG(18:3(6Z,9Z,12Z)/20:0/20:5(5Z,8Z,11Z,14Z,17Z)); TG(18:3(6Z,9Z,12Z)/20:0/22:5(7Z,10Z,13Z,16Z,19Z)); TG(18:3(6Z,9Z,12Z)/20:0/22:6(4Z,7Z,10Z,13Z,16Z,19Z)); TG(18:3(6Z,9Z,12Z)/20:0/O-18:0); TG(18:3(6Z,9Z,12Z)/22:0/18:3(6Z,9Z,12Z)); TG(18:3(6Z,9Z,12Z)/22:0/20:2n6); TG(18:3(6Z,9Z,12Z)/22:0/20:3n6); TG(18:3(6Z,9Z,12Z)/22:0/20:4(5Z,8Z,11Z,14Z)); TG(18:3(6Z,9Z,12Z)/22:0/22:2(13Z,16Z)); TG(18:3(6Z,9Z,12Z)/22:0/22:4(7Z,10Z,13Z,16Z)); TG(18:3(6Z,9Z,12Z)/22:0/22:5(4Z,7Z,10Z,13Z,16Z)); TG(18:3(6Z,9Z,12Z)/22:0/18:3(9Z,12Z,15Z)); TG(18:3(6Z,9Z,12Z)/22:0/18:4(6Z,9Z,12Z,15Z)); TG(18:3(6Z,9Z,12Z)/22:0/20:4(8Z,11Z,14Z,17Z)); TG(18:3(6Z,9Z,12Z)/22:0/20:5(5Z,8Z,11Z,14Z,17Z)); TG(18:3(6Z,9Z,12Z)/22:0/22:5(7Z,10Z,13Z,16Z,19Z)); TG(18:3(6Z,9Z,12Z)/22:0/22:6(4Z,7Z,10Z,13Z,16Z,19Z)); TG(18:3(6Z,9Z,12Z)/22:0/O-18:0); TG(18:3(6Z,9Z,12Z)/24:0/18:3(6Z,9Z,12Z)); TG(18:3(6Z,9Z,12Z)/24:0/20:2n6); TG(18:3(6Z,9Z,12Z)/24:0/20:3n6); TG(18:3(6Z,9Z,12Z)/24:0/20:4(5Z,8Z,11Z,14Z)); TG(18:3(6Z,9Z,12Z)/24:0/22:2(13Z,16Z)); TG(18:3(6Z,9Z,12Z)/24:0/22:4(7Z,10Z,13Z,16Z)); TG(18:3(6Z,9Z,12Z)/24:0/22:5(4Z,7Z,10Z,13Z,16Z)); TG(18:3(6Z,9Z,12Z)/24:0/18:3(9Z,12Z,15Z)); TG(18:3(6Z,9Z,12Z)/24:0/18:4(6Z,9Z,12Z,15Z)); TG(18:3(6Z,9Z,12Z)/24:0/20:4(8Z,11Z,14Z,17Z)); TG(18:3(6Z,9Z,12Z)/24:0/20:5(5Z,8Z,11Z,14Z,17Z)); TG(18:3(6Z,9Z,12Z)/24:0/22:5(7Z,10Z,13Z,16Z,19Z)); TG(18:3(6Z,9Z,12Z)/24:0/22:6(4Z,7Z,10Z,13Z,16Z,19Z)); TG(18:3(6Z,9Z,12Z)/24:0/O-18:0); TG(18:3(6Z,9Z,12Z)/14:1(9Z)/18:3(6Z,9Z,12Z)); TG(18:3(6Z,9Z,12Z)/14:1(9Z)/20:2n6); TG(18:3(6Z,9Z,12Z)/14:1(9Z)/20:3n6); TG(18:3(6Z,9Z,12Z)/14:1(9Z)/20:4(5Z,8Z,11Z,14Z)); TG(18:3(6Z,9Z,12Z)/14:1(9Z)/22:2(13Z,16Z)); TG(18:3(6Z,9Z,12Z)/14:1(9Z)/22:4(7Z,10Z,13Z,16Z)); TG(18:3(6Z,9Z,12Z)/14:1(9Z)/22:5(4Z,7Z,10Z,13Z,16Z)); TG(18:3(6Z,9Z,12Z)/14:1(9Z)/18:3(9Z,12Z,15Z)); TG(18:3(6Z,9Z,12Z)/14:1(9Z)/18:4(6Z,9Z,12Z,15Z)); TG(18:3(6Z,9Z,12Z)/14:1(9Z)/20:4(8Z,11Z,14Z,17Z)); TG(18:3(6Z,9Z,12Z)/14:1(9Z)/20:5(5Z,8Z,11Z,14Z,17Z)); TG(18:3(6Z,9Z,12Z)/14:1(9Z)/22:5(7Z,10Z,13Z,16Z,19Z)); TG(18:3(6Z,9Z,12Z)/14:1(9Z)/22:6(4Z,7Z,10Z,13Z,16Z,19Z)); TG(18:3(6Z,9Z,12Z)/14:1(9Z)/O-18:0); TG(18:3(6Z,9Z,12Z)/16:1(9Z)/18:3(6Z,9Z,12Z)); TG(18:3(6Z,9Z,12Z)/16:1(9Z)/20:2n6); TG(18:3(6Z,9Z,12Z)/16:1(9Z)/20:3n6); TG(18:3(6Z,9Z,12Z)/16:1(9Z)/20:4(5Z,8Z,11Z,14Z)); TG(18:3(6Z,9Z,12Z)/16:1(9Z)/22:2(13Z,16Z)); TG(18:3(6Z,9Z,12Z)/16:1(9Z)/22:4(7Z,10Z,13Z,16Z)); TG(18:3(6Z,9Z,12Z)/16:1(9Z)/22:5(4Z,7Z,10Z,13Z,16Z)); TG(18:3(6Z,9Z,12Z)/16:1(9Z)/18:3(9Z,12Z,15Z)); TG(18:3(6Z,9Z,12Z)/16:1(9Z)/18:4(6Z,9Z,12Z,15Z)); TG(18:3(6Z,9Z,12Z)/16:1(9Z)/20:4(8Z,11Z,14Z,17Z)); TG(18:3(6Z,9Z,12Z)/16:1(9Z)/20:5(5Z,8Z,11Z,14Z,17Z)); TG(18:3(6Z,9Z,12Z)/16:1(9Z)/22:5(7Z,10Z,13Z,16Z,19Z)); TG(18:3(6Z,9Z,12Z)/16:1(9Z)/22:6(4Z,7Z,10Z,13Z,16Z,19Z)); TG(18:3(6Z,9Z,12Z)/16:1(9Z)/O-18:0); TG(18:3(6Z,9Z,12Z)/18:1(11Z)/18:3(6Z,9Z,12Z)); TG(18:3(6Z,9Z,12Z)/18:1(11Z)/20:2n6); TG(18:3(6Z,9Z,12Z)/18:1(11Z)/20:3n6); TG(18:3(6Z,9Z,12Z)/18:1(11Z)/20:4(5Z,8Z,11Z,14Z)); TG(18:3(6Z,9Z,12Z)/18:1(11Z)/22:2(13Z,16Z)); TG(18:3(6Z,9Z,12Z)/18:1(11Z)/22:4(7Z,10Z,13Z,16Z)); TG(18:3(6Z,9Z,12Z)/18:1(11Z)/22:5(4Z,7Z,10Z,13Z,16Z)); TG(18:3(6Z,9Z,12Z)/18:1(11Z)/18:3(9Z,12Z,15Z)); TG(18:3(6Z,9Z,12Z)/18:1(11Z)/18:4(6Z,9Z,12Z,15Z)); TG(18:3(6Z,9Z,12Z)/18:1(11Z)/20:4(8Z,11Z,14Z,17Z)); TG(18:3(6Z,9Z,12Z)/18:1(11Z)/20:5(5Z,8Z,11Z,14Z,17Z)); TG(18:3(6Z,9Z,12Z)/18:1(11Z)/22:5(7Z,10Z,13Z,16Z,19Z)); TG(18:3(6Z,9Z,12Z)/18:1(11Z)/22:6(4Z,7Z,10Z,13Z,16Z,19Z)); TG(18:3(6Z,9Z,12Z)/18:1(11Z)/O-18:0); TG(18:3(6Z,9Z,12Z)/18:1(9Z)/18:3(6Z,9Z,12Z)); TG(18:3(6Z,9Z,12Z)/18:1(9Z)/20:2n6); TG(18:3(6Z,9Z,12Z)/18:1(9Z)/20:3n6); TG(18:3(6Z,9Z,12Z)/18:1(9Z)/20:4(5Z,8Z,11Z,14Z)); TG(18:3(6Z,9Z,12Z)/18:1(9Z)/22:2(13Z,16Z)); TG(18:3(6Z,9Z,12Z)/18:1(9Z)/22:4(7Z,10Z,13Z,16Z)); TG(18:3(6Z,9Z,12Z)/18:1(9Z)/22:5(4Z,7Z,10Z,13Z,16Z)); TG(18:3(6Z,9Z,12Z)/18:1(9Z)/18:3(9Z,12Z,15Z)); TG(18:3(6Z,9Z,12Z)/18:1(9Z)/18:4(6Z,9Z,12Z,15Z)); TG(18:3(6Z,9Z,12Z)/18:1(9Z)/20:4(8Z,11Z,14Z,17Z)); TG(18:3(6Z,9Z,12Z)/18:1(9Z)/20:5(5Z,8Z,11Z,14Z,17Z)); TG(18:3(6Z,9Z,12Z)/18:1(9Z)/22:5(7Z,10Z,13Z,16Z,19Z)); TG(18:3(6Z,9Z,12Z)/18:1(9Z)/22:6(4Z,7Z,10Z,13Z,16Z,19Z)); TG(18:3(6Z,9Z,12Z)/18:1(9Z)/O-18:0); TG(18:3(6Z,9Z,12Z)/20:1(11Z)/18:3(6Z,9Z,12Z)); TG(18:3(6Z,9Z,12Z)/20:1(11Z)/20:2n6); TG(18:3(6Z,9Z,12Z)/20:1(11Z)/20:3n6); TG(18:3(6Z,9Z,12Z)/20:1(11Z)/20:4(5Z,8Z,11Z,14Z)); TG(18:3(6Z,9Z,12Z)/20:1(11Z)/22:2(13Z,16Z)); TG(18:3(6Z,9Z,12Z)/20:1(11Z)/22:4(7Z,10Z,13Z,16Z)); TG(18:3(6Z,9Z,12Z)/20:1(11Z)/22:5(4Z,7Z,10Z,13Z,16Z)); TG(18:3(6Z,9Z,12Z)/20:1(11Z)/18:3(9Z,12Z,15Z)); TG(18:3(6Z,9Z,12Z)/20:1(11Z)/18:4(6Z,9Z,12Z,15Z)); TG(18:3(6Z,9Z,12Z)/20:1(11Z)/20:4(8Z,11Z,14Z,17Z)); TG(18:3(6Z,9Z,12Z)/20:1(11Z)/20:5(5Z,8Z,11Z,14Z,17Z)); TG(18:3(6Z,9Z,12Z)/20:1(11Z)/22:5(7Z,10Z,13Z,16Z,19Z)); TG(18:3(6Z,9Z,12Z)/20:1(11Z)/22:6(4Z,7Z,10Z,13Z,16Z,19Z)); TG(18:3(6Z,9Z,12Z)/20:1(11Z)/O-18:0); TG(18:3(6Z,9Z,12Z)/20:3(5Z,8Z,11Z)/18:3(6Z,9Z,12Z)); TG(18:3(6Z,9Z,12Z)/20:3(5Z,8Z,11Z)/20:2n6); TG(18:3(6Z,9Z,12Z)/20:3(5Z,8Z,11Z)/20:3n6); TG(18:3(6Z,9Z,12Z)/20:3(5Z,8Z,11Z)/20:4(5Z,8Z,11Z,14Z)); TG(18:3(6Z,9Z,12Z)/20:3(5Z,8Z,11Z)/22:2(13Z,16Z)); TG(18:3(6Z,9Z,12Z)/20:3(5Z,8Z,11Z)/22:4(7Z,10Z,13Z,16Z)); TG(18:3(6Z,9Z,12Z)/20:3(5Z,8Z,11Z)/22:5(4Z,7Z,10Z,13Z,16Z)); TG(18:3(6Z,9Z,12Z)/20:3(5Z,8Z,11Z)/18:3(9Z,12Z,15Z)); TG(18:3(6Z,9Z,12Z)/20:3(5Z,8Z,11Z)/18:4(6Z,9Z,12Z,15Z)); TG(18:3(6Z,9Z,12Z)/20:3(5Z,8Z,11Z)/20:4(8Z,11Z,14Z,17Z)); TG(18:3(6Z,9Z,12Z)/20:3(5Z,8Z,11Z)/20:5(5Z,8Z,11Z,14Z,17Z)); TG(18:3(6Z,9Z,12Z)/20:3(5Z,8Z,11Z)/22:5(7Z,10Z,13Z,16Z,19Z)); TG(18:3(6Z,9Z,12Z)/20:3(5Z,8Z,11Z)/22:6(4Z,7Z,10Z,13Z,16Z,19Z)); TG(18:3(6Z,9Z,12Z)/20:3(5Z,8Z,11Z)/O-18:0); TG(18:3(6Z,9Z,12Z)/22:1(13Z)/18:3(6Z,9Z,12Z)); TG(18:3(6Z,9Z,12Z)/22:1(13Z)/20:2n6); TG(18:3(6Z,9Z,12Z)/22:1(13Z)/20:3n6); TG(18:3(6Z,9Z,12Z)/22:1(13Z)/20:4(5Z,8Z,11Z,14Z)); TG(18:3(6Z,9Z,12Z)/22:1(13Z)/22:2(13Z,16Z)); TG(18:3(6Z,9Z,12Z)/22:1(13Z)/22:4(7Z,10Z,13Z,16Z)); TG(18:3(6Z,9Z,12Z)/22:1(13Z)/22:5(4Z,7Z,10Z,13Z,16Z)); TG(18:3(6Z,9Z,12Z)/22:1(13Z)/18:3(9Z,12Z,15Z)); TG(18:3(6Z,9Z,12Z)/22:1(13Z)/18:4(6Z,9Z,12Z,15Z)); TG(18:3(6Z,9Z,12Z)/22:1(13Z)/20:4(8Z,11Z,14Z,17Z)); TG(18:3(6Z,9Z,12Z)/22:1(13Z)/20:5(5Z,8Z,11Z,14Z,17Z)); TG(18:3(6Z,9Z,12Z)/22:1(13Z)/22:5(7Z,10Z,13Z,16Z,19Z)); TG(18:3(6Z,9Z,12Z)/22:1(13Z)/22:6(4Z,7Z,10Z,13Z,16Z,19Z)); TG(18:3(6Z,9Z,12Z)/22:1(13Z)/O-18:0); TG(18:3(6Z,9Z,12Z)/24:1(15Z)/18:3(6Z,9Z,12Z)); TG(18:3(6Z,9Z,12Z)/24:1(15Z)/20:2n6); TG(18:3(6Z,9Z,12Z)/24:1(15Z)/20:3n6); TG(18:3(6Z,9Z,12Z)/24:1(15Z)/20:4(5Z,8Z,11Z,14Z)); TG(18:3(6Z,9Z,12Z)/24:1(15Z)/22:2(13Z,16Z)); TG(18:3(6Z,9Z,12Z)/24:1(15Z)/22:4(7Z,10Z,13Z,16Z)); TG(18:3(6Z,9Z,12Z)/24:1(15Z)/22:5(4Z,7Z,10Z,13Z,16Z)); TG(18:3(6Z,9Z,12Z)/24:1(15Z)/18:3(9Z,12Z,15Z)); TG(18:3(6Z,9Z,12Z)/24:1(15Z)/18:4(6Z,9Z,12Z,15Z)); TG(18:3(6Z,9Z,12Z)/24:1(15Z)/20:4(8Z,11Z,14Z,17Z)); TG(18:3(6Z,9Z,12Z)/24:1(15Z)/20:5(5Z,8Z,11Z,14Z,17Z)); TG(18:3(6Z,9Z,12Z)/24:1(15Z)/22:5(7Z,10Z,13Z,16Z,19Z)); TG(18:3(6Z,9Z,12Z)/24:1(15Z)/22:6(4Z,7Z,10Z,13Z,16Z,19Z)); TG(18:3(6Z,9Z,12Z)/24:1(15Z)/O-18:0); TG(18:3(6Z,9Z,12Z)/18:2(9Z,12Z)/18:3(6Z,9Z,12Z)); TG(18:3(6Z,9Z,12Z)/18:2(9Z,12Z)/20:2n6); TG(18:3(6Z,9Z,12Z)/18:2(9Z,12Z)/20:3n6); TG(18:3(6Z,9Z,12Z)/18:2(9Z,12Z)/20:4(5Z,8Z,11Z,14Z)); TG(18:3(6Z,9Z,12Z)/18:2(9Z,12Z)/22:2(13Z,16Z)); TG(18:3(6Z,9Z,12Z)/18:2(9Z,12Z)/22:4(7Z,10Z,13Z,16Z)); TG(18:3(6Z,9Z,12Z)/18:2(9Z,12Z)/22:5(4Z,7Z,10Z,13Z,16Z)); TG(18:3(6Z,9Z,12Z)/18:2(9Z,12Z)/18:3(9Z,12Z,15Z)); TG(18:3(6Z,9Z,12Z)/18:2(9Z,12Z)/18:4(6Z,9Z,12Z,15Z)); TG(18:3(6Z,9Z,12Z)/18:2(9Z,12Z)/20:4(8Z,11Z,14Z,17Z)); TG(18:3(6Z,9Z,12Z)/18:2(9Z,12Z)/20:5(5Z,8Z,11Z,14Z,17Z)); TG(18:3(6Z,9Z,12Z)/18:2(9Z,12Z)/22:5(7Z,10Z,13Z,16Z,19Z)); TG(18:3(6Z,9Z,12Z)/18:2(9Z,12Z)/22:6(4Z,7Z,10Z,13Z,16Z,19Z)); TG(18:3(6Z,9Z,12Z)/18:2(9Z,12Z)/O-18:0); TG(18:3(6Z,9Z,12Z)/18:3(6Z,9Z,12Z)/18:3(6Z,9Z,12Z)); TG(18:3(6Z,9Z,12Z)/18:3(6Z,9Z,12Z)/20:2n6); TG(18:3(6Z,9Z,12Z)/18:3(6Z,9Z,12Z)/20:3n6); TG(18:3(6Z,9Z,12Z)/18:3(6Z,9Z,12Z)/20:4(5Z,8Z,11Z,14Z)); TG(18:3(6Z,9Z,12Z)/18:3(6Z,9Z,12Z)/22:2(13Z,16Z)); TG(18:3(6Z,9Z,12Z)/18:3(6Z,9Z,12Z)/22:4(7Z,10Z,13Z,16Z)); TG(18:3(6Z,9Z,12Z)/18:3(6Z,9Z,12Z)/22:5(4Z,7Z,10Z,13Z,16Z)); TG(18:3(6Z,9Z,12Z)/18:3(6Z,9Z,12Z)/18:3(9Z,12Z,15Z)); TG(18:3(6Z,9Z,12Z)/18:3(6Z,9Z,12Z)/18:4(6Z,9Z,12Z,15Z)); TG(18:3(6Z,9Z,12Z)/18:3(6Z,9Z,12Z)/20:4(8Z,11Z,14Z,17Z)); TG(18:3(6Z,9Z,12Z)/18:3(6Z,9Z,12Z)/20:5(5Z,8Z,11Z,14Z,17Z)); TG(18:3(6Z,9Z,12Z)/18:3(6Z,9Z,12Z)/22:5(7Z,10Z,13Z,16Z,19Z)); TG(18:3(6Z,9Z,12Z)/18:3(6Z,9Z,12Z)/22:6(4Z,7Z,10Z,13Z,16Z,19Z)); TG(18:3(6Z,9Z,12Z)/18:3(6Z,9Z,12Z)/O-18:0); TG(18:3(6Z,9Z,12Z)/20:2n6/18:3(6Z,9Z,12Z)); TG(18:3(6Z,9Z,12Z)/20:2n6/20:2n6); TG(18:3(6Z,9Z,12Z)/20:2n6/20:3n6); TG(18:3(6Z,9Z,12Z)/20:2n6/20:4(5Z,8Z,11Z,14Z)); TG(18:3(6Z,9Z,12Z)/20:2n6/22:2(13Z,16Z)); TG(18:3(6Z,9Z,12Z)/20:2n6/22:4(7Z,10Z,13Z,16Z)); TG(18:3(6Z,9Z,12Z)/20:2n6/22:5(4Z,7Z,10Z,13Z,16Z)); TG(18:3(6Z,9Z,12Z)/20:2n6/18:3(9Z,12Z,15Z)); TG(18:3(6Z,9Z,12Z)/20:2n6/18:4(6Z,9Z,12Z,15Z)); TG(18:3(6Z,9Z,12Z)/20:2n6/20:4(8Z,11Z,14Z,17Z)); TG(18:3(6Z,9Z,12Z)/20:2n6/20:5(5Z,8Z,11Z,14Z,17Z)); TG(18:3(6Z,9Z,12Z)/20:2n6/22:5(7Z,10Z,13Z,16Z,19Z)); TG(18:3(6Z,9Z,12Z)/20:2n6/22:6(4Z,7Z,10Z,13Z,16Z,19Z)); TG(18:3(6Z,9Z,12Z)/20:2n6/O-18:0); TG(18:3(6Z,9Z,12Z)/20:3n6/18:3(6Z,9Z,12Z)); TG(18:3(6Z,9Z,12Z)/20:3n6/20:2n6); TG(18:3(6Z,9Z,12Z)/20:3n6/20:3n6)